Amino sugar and nucleotide sugar metabolism in Fusobacterium nucleatum subsp. nucleatum ATCC 25586
Subsystem of KBase model GCF_000007325.1, a genome-scale metabolic model of Fusobacterium nucleatum subsp. nucleatum ATCC 25586. It holds 12 reactions and 13 genes.
The model file names no subsystems; reactions are grouped by the subsystem or pathway that their identifiers have in BiGG, VMH, KEGG or MetaCyc, so a group may be only a fragment of its pathway.

- H2O + N-Acetyl-D-glucosamine 6-phosphate <=> Acetate + D-Glucosamine phosphate in the cytosol. N-Acetyl-D-glucosamine-6-phosphate amidohydrolase (EC 3.5.1.25), encoded by FN1133.
- H2O + D-Glucosamine phosphate => NH3 + D-fructose-6-phosphate in the cytosol. D-glucosamine-6-phosphate aminohydrolase (ketol isomerizing) (EC 3.5.99.6), encoded by FN1143.
- D-Glucosamine1-phosphate <=> D-Glucosamine phosphate in the cytosol. D-Glucosamine 1-phosphate 1,6-phosphomutase (EC 5.4.2.10), encoded by FN0366.
- N-Acetyl-D-glucosamine 6-phosphate <=> N-Acetylmannosamine 6-phosphate in the cytosol. N-Acetyl-D-glucosamine 6-phosphate 2-epimerase (EC 5.1.3.9), encoded by FN1476.
- ATP + N-Acetyl-D-mannosamine <=> ADP + H+ + N-Acetylmannosamine 6-phosphate in the cytosol. ATP:N-acyl-D-mannosamine 6-phosphotransferase (EC 2.7.1.60), encoded by FN1474.
- NADP + UDP-MurNAc <=> NADPH + H+ + UDP-N-acetylglucosamine enolpyruvate in the cytosol. UDP-N-acetylmuramate:NADP+ oxidoreductase (EC 1.1.1.158, 1.3.1.98), encoded by FN1455.
- UDP-N-acetylglucosamine + Phosphoenolpyruvate <=> Phosphate + UDP-N-acetylglucosamine enolpyruvate in the cytosol. Phosphoenolpyruvate:UDP-N-acetyl-D-glucosamine 1-carboxyvinyl-transferase (EC 2.5.1.7), encoded by FN1520.
- Acetyl-CoA + D-Glucosamine1-phosphate => CoA + H+ + N-Acetyl-D-glucosamine1-phosphate in the cytosol. Acetyl-CoA:D-glucosamine-1-phosphate N-acetyltransferase (EC 2.3.1.157), encoded by FN1991.
- UTP + N-Acetyl-D-glucosamine1-phosphate <=> PPi + UDP-N-acetylglucosamine in the cytosol. UTP:N-acetyl-alpha-D-glucosamine-1-phosphate uridylyltransferase (EC 2.7.7.23), encoded by FN1991.
- UDP-N-acetylglucosamine <=> UDP-N-acetyl-D-galactosamine in the cytosol. UDP-N-acetyl-D-glucosamine 4-epimerase (EC 5.1.3.2, 5.1.3.7), encoded by FN1694 and FN0378 and FN2109.
- Neu5Ac <=> Pyruvate + N-Acetyl-D-mannosamine in the cytosol. N-Acetylneuraminate pyruvate-lyase (N-acetyl-D-mannosamine-forming) (EC 2.7.1.59, 4.1.3.3, 4.2.1.66), encoded by FN1475.
- H2O + Phosphoenolpyruvate + N-Acetyl-D-mannosamine => Phosphate + Neu5Ac in the cytosol. phosphoenolpyruvate:N-acetyl-D-mannosamine C-(1-carboxyvinyl)transferase (phosphate-hydrolysing, 2-carboxy-2-oxoethyl-forming) (EC 2.5.1.56, 4.1.3.19), encoded by FN1684.

Genes: FN1475, FN1694, FN0378, FN2109, FN1133, FN1684, FN1474, FN1143, FN1476, FN1455, FN1520, FN1991, FN0366